Borkfalkia_sp904373255_corn_gapFilled_adapted (ParkinsonLab/Chicken_microbiome): glyphosate degradation III
Organism: an organism or community that the file does not name
4 reactions and 1 gene.

1. AMP:diphosphate phospho-D-ribosyltransferase (rxn00139_c0), EC 2.4.2.8
   PRPP + Adenine => H+ + AMP + PPi  (cytosol)
   Genes: k141_60_6154_6687

2. GMP:diphosphate 5-phospho-alpha-D-ribosyltransferase (rxn00915_c0), EC 2.4.2.8
   PRPP + Guanine => H+ + PPi + GMP  (cytosol)
   Genes: k141_60_6154_6687

3. 1-(5'-Phosphoribosyl)-5-amino-4-imidazolecarboxamide:pyrophosphate phosphoribosyltransferase (rxn03039_c0), EC 2.4.2.7
   PRPP + 5-Amino-4-imidazolecarboxyamide => H+ + PPi + AICAR  (cytosol)

4. adenine phosphoribosyltransferase (rxn12778_c0), EC 2.4.2.7
   H+ + PPi + AICAR <=> PRPP + C04051  (cytosol)